AGORA2 Helicobacter pylori Hp P 13: Tetrahydrobiopterin metabolism
Organism: Helicobacter pylori Hp P 13
3 reactions and 3 genes.
Reactions are grouped by the subsystem they have in other AGORA2 strains.

1. 6, 7-Dihydropteridine Reductase, EC 1.5.1.34
   6,7-dihydrobiopterin + H+ + NADH => NAD+ + 5,6,7,8-tetrahydrobiopterin  (cytoplasm)
   Genes: DV49_RS08635 or DV49_RS07110
   MetaNetX MNXR97436

2. GTP Cyclohydrolase I, EC 3.5.4.16
   GTP + H2O => 7,8-dihydroneopterin 3-triphosphate(4-) + Formate + H+  (cytoplasm)
   Genes: 992079.3.1211_1.peg
   Rhea 17476; KEGG R00424; MetaNetX MNXR100453

3. NADPH:6, 7-Dihydropteridine Oxidoreductase Ec:1.5.1.34
   6,7-dihydrobiopterin + H+ + NADPH => NADP+ + 5,6,7,8-tetrahydrobiopterin  (cytoplasm)
   Genes: DV49_RS08635 or DV49_RS07110
   MetaNetX MNXR105334